PlantCoreMetabolism v1.3.0 (cropsinsilico/tissue-specific-FBA-models): tyrosinedegradationI
Organism: an organism or community that the file does not name
5 reactions and 9 genes.

- 2-KETOGLUTARATE + L-Tyrosine ⇌ 0.53 P-HYDROXY-PHENYLPYRUVATE + L-Glutamate + 0.47 P-HYDROXY-PHENYLPYRUVATE + 0.53 H+ in the cytoplasm. TYROSINE-AMINOTRANSFERASE-RXN:Tyrosine aminotransferase (EC 2.6.1.5), no gene assigned.
- 0.53 P-HYDROXY-PHENYLPYRUVATE + OXYGEN-MOLECULE + 0.47 P-HYDROXY-PHENYLPYRUVATE → 0.92 Homogentisate + 0.08 HOMOGENTISATE + 0.39 H+ + CARBON-DIOXIDE in the cytoplasm. 4-HYDROXYPHENYLPYRUVATE-DIOXYGENASE-RXN:NIL (EC 1.13.11.27), encoded by Glyma.14G180200 or Glyma.02G284600 or Glyma.14G030400.
- 0.92 Homogentisate + OXYGEN-MOLECULE + 0.08 HOMOGENTISATE → 4-MALEYL-ACETOACETATE + 0.08 H+ in the cytoplasm. HOMOGENTISATE-12-DIOXYGENASE-RXN:Homogentisate 1,2-dioxygenase (EC 1.13.11.5), encoded by Glyma.12G158600 or Glyma.06G233800 or Glyma.06G234200.
- 4-MALEYL-ACETOACETATE → 4-FUMARYL-ACETOACETATE in the cytoplasm. MALEYLACETOACETATE-ISOMERASE-RXN:Maleylacetoacetate isomerase (EC 5.2.1.2), no gene assigned.
- 4-FUMARYL-ACETOACETATE + H2O → Fumarate + H+ + ACETOACETATE in the cytoplasm. FUMARYLACETOACETASE-RXN:Fumarylacetoacetase (EC 3.7.1.2), encoded by Glyma.03G084900 or Glyma.15G114300 or Glyma.09G010000.

Genes: Glyma.14G180200, Glyma.02G284600, Glyma.14G030400, Glyma.12G158600, Glyma.06G233800, Glyma.06G234200, Glyma.03G084900, Glyma.15G114300, Glyma.09G010000